GCA_013304445.1 (dienerlab/2026_strain_course): 2-deoxy-D-ribose degradation I
Organism: an organism or community that the file does not name
3 reactions and 2 genes.

1. 2-deoxy-D-ribose-5-phosphate acetaldehyde-lyase (D-glyceraldehyde-3-phosphate-forming), EC 4.1.2.4
   deoxyribose-5-phosphate ⇌ Acetaldehyde + Glyceraldehyde3-phosphate  (cytosol)
   Genes: JAAITA010000001_1_61

2. acetaldehyde:NAD+ oxidoreductase (CoA-acetylating), EC 1.2.1.10
   NAD + CoA + Acetaldehyde ⇌ H+ + Acetyl-CoA + NADH  (cytosol)
   Genes: JAAITA010000025_1_12

3. butanal:NAD+ oxidoreductase (CoA-acylating), EC 1.2.1.57
   NAD + CoA + Butanal ⇌ H+ + NADH + Butyryl-CoA  (cytosol)
   Genes: JAAITA010000025_1_12